1206734.4 (emmamglass/ProbioticsAndWomensHealth): Steroid biosynthesis
Organism: Nocardia paucivorans NBRC 100373
11 reactions and 2 genes.
The model file names no subsystems; reactions are grouped by the subsystem or pathway that their identifiers have in BiGG, VMH, KEGG or MetaCyc, so a group may be only a fragment of its pathway.
The model names genes by KEGG entries, such as hch:HCH_01597. These are probably homologs, not this organism's own genes.

1. 5alpha-cholest-7-en-3beta-ol, NAD(P)H:oxygen 5-oxidoreductase, EC 1.14.21.6
   Episterol + NADP <=> 5-Dehydroepisterol + NADPH + H+  (cytosol)
   Genes: hch:HCH_01597

2. R07491, EC 1.14.21.6, 1.3.3.-
   Episterol <=> 2 H+ + 5-Dehydroepisterol  (cytosol)
   Genes: hch:HCH_01597

3. rxn07317, EC 1.14.21.6
   delta7-Avenasterol <=> 5-Dehydroavenasterol + 2 H+  (cytosol)
   Genes: hch:HCH_01597

4. Delta7-Sterol-C5(6)-Desaturase, EC 1.14.21.6
   Lathosterol + NADPH + O2 + H+ => Provitamin D3 + 2 H2O + NADP  (cytosol)
   Genes: hch:HCH_01597

5. rxn11682, EC 1.3.1.72
   7-Dehydrodesmosterol + NADPH + H+ <=> NADP + Provitamin D3  (cytosol)
   Genes: blag:BLTE_05860

6. rxn07319, EC 1.3.1.72
   Isofucosterol + NADPH + H+ <=> Sitosterol + NADP  (cytosol)
   Genes: blag:BLTE_05860

7. lanosterol delta24-reductase, EC 1.3.1.72
   NADPH + H+ + Lanosterol <=> 24,25-Dihydrolanosterol + NADP  (cytosol)
   Genes: blag:BLTE_05860

8. RXN66-28, EC 1.3.1.72
   Desmosterol + NADPH + H+ <=> NADP + Cholesterol  (cytosol)
   Genes: blag:BLTE_05860

9. R07493, EC 1.3.1.72
   24-Methylenecholesterol + NADPH + H+ <=> Campesterol + NADP  (cytosol)
   Genes: blag:BLTE_05860

10. rxn03007, EC 1.3.1.72
   Zymostenol + NADP <=> Zymosterol + NADPH + H+  (cytosol)
   Genes: blag:BLTE_05860

11. rxn11681, EC 1.3.1.72
   14-Demethyllanosterol + NADPH + H+ <=> 4,4-Dimethyl-5alpha-cholesta-8-en-3beta-ol + NADP  (cytosol)
   Genes: blag:BLTE_05860